(S)-reticuline biosynthesis I in Isoalcanivorax pacificus
Subsystem of Alcanivorax-pacificus (paromita98/RECONSTRUCTION-OF-GENOME-SCALE-METABOLIC-MODEL), a genome-scale metabolic model of Isoalcanivorax pacificus. It holds 3 reactions and 3 genes.

- 2-Oxoglutarate + L-Tryptophan <-> L-Glutamate + Indolepyruvate in the cytosol. L-Tryptophan:2-oxoglutarate aminotransferase (EC 2.6.1.1, 2.6.1.57, 2.6.1.27), encoded by NZ_CP004387_1_2312459_2313628 or NZ_CP004387_1_766804_765707. KEGG R00684; MetaNetX MNXR104947.
- 2-Oxoglutarate + 5-Hydroxy-L-tryptophan <-> L-Glutamate + 5-Hydroxyindolepyruvate in the cytosol. 5-Hydroxy-L-tryptophan:2-oxoglutarate aminotransferase (EC 2.6.1.1, 2.6.1.57, 2.6.1.27), encoded by NZ_CP004387_1_2312459_2313628 or NZ_CP004387_1_766804_765707. MetaNetX MNXR107675.
- S-Adenosyl-L-methionine + (S)-Coclaurine <-> H+ + S-Adenosyl-homocysteine + (S)-N-Methylcoclaurine in the cytosol. S-adenosyl-L-methionine:(S)-coclaurine-N-methyltransferase (EC 2.1.1.140), encoded by NZ_CP004387_1_2955111_2954098. KEGG R04692; MetaNetX MNXR109051.

Genes: NZ_CP004387_1_2312459_2313628, NZ_CP004387_1_766804_765707, NZ_CP004387_1_2955111_2954098